One subsystem of Generic genome-scale metabolic model of Homo sapiens (QuantitativeBiology/ai-hackathon-humangem), a genome-scale metabolic model of Homo sapiens: 155 reactions and 120 genes.

- CoA + H+ + N-arachidonoylglycine <=> arachidonoyl-CoA + glycine in the mitochondria. glycine N-acyltransferase (N-arachidonoylglycine) (EC 2.3.1.13), encoded by GLYAT or GLYATL2 or GLYATL1. PMID 10903396, 10079066. MetaNetX MNXR129238.
- 3-hydroxy-L-kynurenine + H2O + NADP+ <=> H+ + kynurenine + NADPH + O2 in the cytosol. L-Kynurenine,NADPH:oxygen oxidoreductase (3-hydroxylating) (EC 1.14.13.9), encoded by KMO. Rhea 20548, 20545; KEGG R01960; MetaNetX MNXR100947.
- AKG + kynurenine => 4-hydroxy-2-quinolinecarboxylic acid + glutamate + H2O in the cytosol. kynurenine-oxoglutarate transaminase (AKG) (EC 2.6.1.7), encoded by KYAT3 or KYAT1. PMID 10756023, 10756023. Rhea 65561, 65560; KEGG R12688; MetaNetX MNXR162453.
- 3-hydroxy-L-kynurenine + AKG <=> glutamate + H2O + xanthurenate in the cytosol. kynurenine-oxoglutarate transaminase (3-hydroxy-L-kynurenine) (EC 2.6.1.7), encoded by AADAT or KYAT3 or KYAT1. PMID 10559215, 8908429. Rhea 65884; MetaNetX MNXR162468.
- 3-hydroxykynurenine-O-beta-D-glucoside + AKG <=> glutamate + H2O + xanthurenate-8-O-beta-D-glucoside in the cytosol. glutamic-oxaloacetic transaminase 1 like (EC 2.6.1.-), encoded by GOT1L1. PMID 10409626. MetaNetX MNXR103701.
- AKG + phenylalanine <=> glutamate + phenylpyruvate in the cytosol. L-Phenylalanine:2-oxoglutarate aminotransferase (EC 2.6.1.1, 2.6.1.5, 2.6.1.57), encoded by GOT1 or GOT2 or TAT. Rhea 25152; KEGG R00694; MetaNetX MNXR126234.
- O2 + phenylpyruvate => 2-hydroxyphenylacetate + CO2 in the cytosol. Phenylpyruvate:oxygen oxidoreductase (hydroxylating,decarboxylating) (EC 1.13.11.27), encoded by HPD. Rhea 31107; KEGG R01372; MetaNetX MNXR126511.
- phenylpyruvate => 2-hydroxy-3-phenylpropenoate in the cytosol. Phenylpyruvate keto-enol-isomerase (EC 5.3.2.1), encoded by MIF. Rhea 17097; KEGG R01378; MetaNetX MNXR197252.
- H+ + oxo-xanthurenate <=> xanthurenate in the cytosol. oxo-xanthurenate to xanthurenate conversion, no gene assigned. PMID 8986443, 8908429.
- H2O + kynurenine => alanine + anthranilate + H+ in the cytosol. L-Kynurenine hydrolase (EC 3.7.1.3), encoded by KYNU. PMID 12850267, 2243296, 2732805, 377059, 501446, 6027578, 6466295. Rhea 16813; KEGG R00987; MetaNetX MNXR100946.
- 2 H+ + kynurenine + UDP-glucuronate => 3-hydroxykynurenine-O-beta-D-glucoside + UDP in the cytosol. kynurenine glucuronidation, no gene assigned. MetaNetX MNXR205613.
- 3-hydroxykynurenine-O-beta-D-glucoside + NADH => 4-(2-amino-3-hydroxyphenyl)-4-oxobutanoic acid-O-glucoside + NAD+ + NH3 in the cytosol. 3-hydroxykynurenine-O-beta-D-glucoside reduction (EC 3.5.4.-), no gene assigned. PMID 10409626. MetaNetX MNXR103675.
- 3-hydroxykynurenine-O-beta-D-glucoside + GSH <=> glutathionyl-3-hydroxykynurenine glucoside + H2O in the cytosol. glutathione transferase (3-hydroxykynurenine-O-beta-D-glucoside) (EC 2.5.1.18), encoded by MGST1 or GSTO2 or GSTP1 or MGST2 or GSTZ1 or GSTT2B or GSTM1 or GSTM5 or GSTM3 or MGST3 or GSTO1 or HPGDS or GSTM4 or GSTA4 or GSTA3 or GSTA5 or GSTK1 or GSTM2 or GSTA1 or GSTA2. PMID 10409626. MetaNetX MNXR143337.
- 3-hydroxy-L-kynurenine + H2O => 3-hydroxyanthranilate + alanine in the cytosol. 3-Hydroxy-L-kynurenine hydrolase (EC 3.7.1.3), encoded by KYNU. Rhea 25143; KEGG R02668; MetaNetX MNXR100656.
- 2 3-hydroxyanthranilate + 4 O2 => cinnavalininate + 4 H+ + 2 H2O2 + 2 O2- in the cytosol. catalase (3-hydroxyanthranilate) (EC 1.11.1.6), encoded by CAT. KEGG R02670; MetaNetX MNXR191236.
- 2-amino-3-carboxymuconate semialdehyde + H+ => 2-aminomuconate semialdehyde + CO2 in the cytosol. 2-Amino-3-carboxymuconate semialdehyde carboxy-lyase (EC 4.1.1.45), encoded by ACMSD. PMID 12140278. Rhea 16557; KEGG R04323; MetaNetX MNXR197736.
- 2-aminomuconate semialdehyde <=> H+ + H2O + picolinic acid in the cytosol. 2-aminomuconate semialdehyde to picolinic acid conversion, no gene assigned. PMID 9291104. KEGG R11022; MetaNetX MNXR195554.
- 2-aminomuconate semialdehyde + H2O + NAD+ => 2-aminomuconate + 2 H+ + NADH in the cytosol. 2-Aminomuconate semialdehyde:NAD+ 6-oxidoreductase (EC 1.2.1.32), no gene assigned. Rhea 14469; KEGG R03889.
- 2-aminomuconate + H2O + NADPH => 2-oxoadipate + NADP+ + NH3 in the cytosol. 2-aminomuconate reduction (EC 1.5.1.-), no gene assigned. KEGG R01938.
- FAD + glutaryl-CoA + H+ => CO2 + crotonyl-CoA + FADH2 in the mitochondria. glutaryl-CoA:electron-transfer flavoprotein 2,3-oxidoreductase (decarboxylating) (EC 1.3.8.6), encoded by GCDH. PMID 3081514. Rhea 30847; KEGG R02487; MetaNetX MNXR198804.
- 3-hydroxy-L-kynurenine + AKG => 4-(2-amino-3-hydroxyphenyl)-2,4-dioxobutanoate + glutamate in the cytosol. 3-hydroxy-L-kynurenine:2-oxoglutarate aminotransferase (EC 2.6.1.7), encoded by AADAT or KYAT3 or KYAT1. PMID 1017797. Rhea 65888; KEGG R04171; MetaNetX MNXR108708, MNXR94895.
- 4-(2-amino-3-hydroxyphenyl)-2,4-dioxobutanoate => H2O + xanthurenate in the cytosol. 4-(2-amino-3-hydroxyphenyl)-2,4-dioxobutanoate to xanthurenate conversion, no gene assigned. PMID 18124509, 6027578. Rhea 65893, 65892; KEGG R03954; MetaNetX MNXR105360, MNXR108552.
- 1-(1,2,3,4,5-pentahydroxypent-1-yl)-1,2,3,4-tetrahydro-beta-carboline-3-carboxylate + H2O <=> mannose + tryptophan in the cytosol. 1-(1,2,3,4,5-pentahydroxypent... hydrolysis, no gene assigned. PMID 10493906. MetaNetX MNXR103684.
- O2 + tryptophan => L-formylkynurenine in the cytosol. L-tryptophan:oxygen 2,3-oxidoreductase (decyclizing) (EC 1.13.11.11, 1.13.11.52), encoded by IDO1 or TDO2 or IDO2. PMID 10564724, 446865, 7514170. Rhea 24536; KEGG R00678; MetaNetX MNXR146593.
- H2O + L-formylkynurenine => formate + H+ + kynurenine in the cytosol. arylformamidase (L-formylkynurenine) (EC 3.5.1.49, 3.5.1.9), encoded by AFMID. Rhea 13009; KEGG R01959; MetaNetX MNXR153575.
- H2O + L-formylkynurenine => alanine + formylanthranilate + H+ in the cytosol. Formylkynurenine hydrolase (EC 3.7.1.3), encoded by KYNU. PMID 11354681, 162555, 17334708, 1772066. KEGG R03936; MetaNetX MNXR101060, MNXR108539.
- formylanthranilate + H2O => anthranilate + formate + H+ in the cytosol. N-Formylanthranilate amidohydrolase (EC 3.5.1.9), encoded by AFMID. PMID 4140137, 4190298. KEGG R00988; MetaNetX MNXR105316.
- H+ + tryptophan => CO2 + tryptamine in the cytosol. L-tryptophan decarboxy-lyase (EC 4.1.1.28), encoded by DDC. Rhea 30339; KEGG R00685; MetaNetX MNXR145476.
- SAM + tryptamine => H+ + N-methyltryptamine + SAH in the cytosol. S-Adenosyl-L-methionine:amine N-methyltransferase (EC 2.1.1.49), encoded by INMT. KEGG R02174; MetaNetX MNXR195676.
- formaldehyde + tryptamine => 1,2,3,4-tetrahydro-beta-carboline + H2O in the cytosol. Pictet-Spengler condensation of tryptamine with formaldehyde, no gene assigned. PMID 8891913. MetaNetX MNXR138761.
- H2O + O2 + tryptamine => H+ + H2O2 + indole-3-acetaldehyde + NH3 in the cytosol. Tryptamine:oxygen oxidoreductase(deaminating) (EC 1.4.3.4, 1.4.3.22), encoded by AOC1 or MAOB or MAOA. Rhea 59416; KEGG R02173; MetaNetX MNXR104952.
- H2O + indole-3-acetaldehyde + NAD+ => 2 H+ + indoleacetate + NADH in the cytosol. Indole-3-acetaldehyde:NAD+ oxidoreductase (EC 1.2.1.3), encoded by ALDH3A2 or ALDH2 or ALDH1B1 or ALDH9A1 or ALDH7A1. Rhea 30867; KEGG R02678; MetaNetX MNXR95744.
- indoleacetate + SAM => methyl-indole-3-acetate + SAH in the cytosol. S-adenosyl-L-methionine:(indol-3-yl)acetate O-methyltransferase (EC 2.1.1.6), encoded by COMT or LRRC51. PMID 8527006. Rhea 36131; KEGG R10452; MetaNetX MNXR188780.
- beta-carboline + 2 H2O <=> tryptophan in the cytosol. beta-carboline hydrolysis, no gene assigned. MetaNetX MNXR205612.
- 5-hydroxy-L-tryptophan + O2 => 5-hydroxy-N-formylkynurenine in the cytosol. 5-hydroxy-L-tryptophan:oxygen 2,3-dioxygenase (indole-decyclizing) (EC 1.13.11.52), encoded by IDO1 or IDO2. KEGG R02702; MetaNetX MNXR95083.
- 5-hydroxy-N-formylkynurenine + H2O => 5-hydroxykynurenine + formate + H+ in the cytosol. Aryl-formylamine amidohydrolase (EC 3.5.1.9), encoded by AFMID. KEGG R04911; MetaNetX MNXR143543.
- 5-hydroxykynurenine + H+ => 5-hydroxykynurenamine + CO2 in the cytosol. 5-Hydroxykynurenamine decarboxy-lyase (EC 4.1.1.28), encoded by DDC. Rhea 31219; KEGG R04909; MetaNetX MNXR95085.
- 5-hydroxykynurenamine + O2 => 4,6-dihydroxyquinoline + H+ + H2O2 + NH3 in the cytosol. 5-Hydroxykynurenamine:oxygen oxidoreductase(deaminating)(flavin-containing) (EC 1.4.3.4), encoded by MAOB or MAOA. KEGG R04908; MetaNetX MNXR95086.
- H2O + salsolinol <=> acetaldehyde + dopamine in the cytosol. salsolinol hydrolysis, no gene assigned. PMID 8891913, 10556560, 8891913, 10556560, 8891913, 10556560. MetaNetX MNXR103573.
- 3-methoxytyramine + acetaldehyde <=> H2O + N-methylsalsolinol in the cytosol. 3-methoxytyramine to N-methylsalsolinol conversion, no gene assigned. PMID 8891913, 10556560, 8891913, 8891913, 10556560, 10556560. MetaNetX MNXR103579.
- H2O + salsolinol-1-carboxylate <=> dopamine + pyruvate in the cytosol. salsolinol-1-carboxylate hydrolysis, no gene assigned. PMID 10556560, 10556560, 8891914, 8891914, 8891914, 10556560. MetaNetX MNXR103574.
- ascorbate + dopamine + O2 => dehydroascorbic acid + H2O + noradrenaline in the cytosol. dopamine,ascorbate:oxygen oxidoreductase (beta-hydroxylating) (EC 1.14.17.1), encoded by DBH. MetaNetX MNXR192347.
- formaldehyde + noradrenaline => 4,6,7-trihydroxy-1,2,3,4-tetrahydroisoquinoline + H2O in the cytosol. Pictet-Spengler condensation of noradrenaline with formaldehyde, no gene assigned. PMID 8891913. MetaNetX MNXR103619.
- noradrenaline + SAM => adrenaline + H+ + SAH in the cytosol. S-Adenosyl-L-methionine:phenylethanolamine N-methyltransferase (EC 2.1.1.28), encoded by PNMT. Rhea 25269; KEGG R02533; MetaNetX MNXR188519.
- adrenaline + formaldehyde => H2O + N-methyl-4,6,7-trihydroxy-1,2,3,4-tetrahydroisoquinoline in the cytosol. Pictet-Spengler condensation of adrenaline with formaldehyde, no gene assigned. PMID 8891913. MetaNetX MNXR103618.
- adrenaline + H2O + O2 => 3,4-dihydroxymandelaldehyde + H2O2 + methylamine in the cytosol. monoamine oxidase (adrenaline) (EC 1.4.3.4), encoded by MAOB or MAOA. Rhea 51168; KEGG R02919; MetaNetX MNXR107825.
- 3,4-dihydroxymandelaldehyde + H2O + NAD+ => 3,4-dihydroxymandelate + 2 H+ + NADH in the cytosol. 3,4-Dihydroxymandelaldehyde:NAD+ oxidoreductase (EC 1.2.1.5), encoded by ALDH3B1 or ALDH3A1 or ALDH3B2 or ALDH1A3. PMID 10424772, 11958479, 3466164. KEGG R04882; MetaNetX MNXR94840.
- 3,4-dihydroxymandelate + SAM <=> H+ + SAH + vanillylmandelate in the cytosol. S-Adenosyl-L-methionine:catechol O-methyltransferase (EC 2.1.1.6), encoded by COMT or LRRC51. KEGG R04887; MetaNetX MNXR198531.
- 3,4-dihydroxymandelaldehyde + H2O + NADP+ => 3,4-dihydroxymandelate + 2 H+ + NADPH in the cytosol. 3,4-Dihydroxymandelaldehyde:NADP+ oxidoreductase (EC 1.2.1.5), encoded by ALDH3B1 or ALDH3A1 or ALDH3B2. PMID 11790142, 12604221. KEGG R04883; MetaNetX MNXR94841.
- 3,4-dihydroxymandelaldehyde + H+ + NADH <=> 3,4-dihydroxyphenylethyleneglycol + NAD+ in the cytosol. 3,4-dihydroxyphenylethyleneglycol:NAD+ oxidoreductase (EC 1.1.1.1), encoded by ADHFE1 or ADH6 or ADH1A or ADH7 or ADH5 or ADH4 or ADH1C. Rhea 31150, 31147; KEGG R04880; MetaNetX MNXR94833.
- 3,4-dihydroxyphenylethyleneglycol + SAM => 3-methoxy-4-hydroxyphenylethyleneglycol + H+ + SAH in the cytosol. S-Adenosyl-L-methionine:catechol O-methyltransferase (EC 2.1.1.6), encoded by COMT or LRRC51. KEGG R04881; MetaNetX MNXR109187.
- adrenaline + SAM => H+ + L-metanephrine + SAH in the cytosol. S-Adenosyl-L-methionine:catechol O-methyltransferase (EC 2.1.1.6), encoded by COMT or LRRC51. Rhea 72251; KEGG R02920; MetaNetX MNXR198515.
- H2O + L-metanephrine + O2 => 3-methoxy-4-hydroxyphenylglycolaldehyde + H2O2 + methylamine in the cytosol. L-Metanephrine:oxygen oxidoreductase (deaminating) (flavin-containing) (EC 1.4.3.4), encoded by MAOB or MAOA. KEGG R04894; MetaNetX MNXR109199.
- 3-methoxy-4-hydroxyphenylglycolaldehyde + H2O + NAD+ => 2 H+ + NADH + vanillylmandelate in the cytosol. 3-Methoxy-4-hydroxyphenylglycolaldehyde:NAD+ oxidoreductase (EC 1.2.1.5), encoded by ALDH3B1 or ALDH3A1 or ALDH3B2. PMID 17379813, 18621017. KEGG R04891; MetaNetX MNXR198853.
- 3-methoxy-4-hydroxyphenylglycolaldehyde + H2O + NADP+ => 2 H+ + NADPH + vanillylmandelate in the cytosol. 3-Methoxy-4-hydroxyphenylglycolaldehyde:NADP+ oxidoreductase (EC 1.2.1.5), encoded by ALDH3B1 or ALDH3A1 or ALDH3B2. PMID 17379813, 18621017. KEGG R04892; MetaNetX MNXR198855.
- adrenaline + O2 => adrenochrome + H+ + 2 H2O in the cytosol. adrenaline to adrenochrome conversion, no gene assigned. MetaNetX MNXR104046.
- adrenochrome-O-semiquinone + H+ + NADP+ <=> adrenochrome + NADPH in the cytosol. crystallin zeta (adrenochrome-O-semiquinone) (EC 1.6.5.5), encoded by CRYZ. PMID 9164836. MetaNetX MNXR103689.
- 5-S-glutathionyl-adrenochrome hydroquinone <=> adrenochrome + GSH in the cytosol. glutathione transferase (5-S-glutathionyl-adrenochrome hydroquinone) (EC 2.5.1.18), encoded by MGST1 or GSTO2 or GSTP1 or MGST2 or GSTZ1 or GSTT2B or GSTM1 or GSTM5 or GSTM3 or MGST3 or GSTO1 or HPGDS or GSTM4 or GSTA4 or GSTA3 or GSTA5 or GSTK1 or GSTM2 or GSTA1 or GSTA2. PMID 9164836, 9038184. MetaNetX MNXR103691.
- 5-S-glutathionyl-dopamine <=> dopamine-O-quinone + GSH in the cytosol. glutathione transferase (5-S-glutathionyl-dopamine) (EC 2.5.1.18), encoded by MGST1 or GSTO2 or GSTP1 or MGST2 or GSTZ1 or GSTT2B or GSTM1 or GSTM5 or GSTM3 or MGST3 or GSTO1 or HPGDS or GSTM4 or GSTA4 or GSTA3 or GSTA5 or GSTK1 or GSTM2 or GSTA1 or GSTA2. PMID 9164836, 10903891. MetaNetX MNXR103648.
- dopamine-O-quinone + H2O2 => H+ + 2 H2O + 2,3-Dihydro-1H-Indole-5,6-Dione in the cytosol. peroxidase (dopamine-O-quinone) (EC 1.11.1.7, 1.11.1.8, 1.11.2.2), encoded by MPO or TPO or EPX or LPO. MetaNetX MNXR205616.
- aminochrome-O-semiquinone + NADP+ <=> 2,3-Dihydro-1H-Indole-5,6-Dione + NADPH in the cytosol. crystallin zeta (aminochrome-O-semiquinone) (EC 1.6.5.5), encoded by CRYZ. MetaNetX MNXR103530.
- 5-S-glutathionyl-noradrenochrome hydroquinone <=> GSH + noradrenochrome in the cytosol. glutathione transferase (5-S-glutathionyl-noradrenochrome hydroquinone) (EC 2.5.1.18), encoded by MGST1 or GSTO2 or GSTP1 or MGST2 or GSTZ1 or GSTT2B or GSTM1 or GSTM5 or GSTM3 or MGST3 or GSTO1 or HPGDS or GSTM4 or GSTA4 or GSTA3 or GSTA5 or GSTK1 or GSTM2 or GSTA1 or GSTA2. PMID 9038184, 9164836. MetaNetX MNXR103692.
- 5-S-glutathionyl-L-dopa <=> GSH + L-dopaquinone in the cytosol. glutathione transferase (5-S-glutathionyl-L-dopa) (EC 2.5.1.18), encoded by MGST1 or GSTO2 or GSTP1 or MGST2 or GSTZ1 or GSTT2B or GSTM1 or GSTM5 or GSTM3 or MGST3 or GSTO1 or HPGDS or GSTM4 or GSTA4 or GSTA3 or GSTA5 or GSTK1 or GSTM2 or GSTA1 or GSTA2. PMID 10903891, 10903891, 10903891, 10903891. MetaNetX MNXR103572.
- 5-S-glutathionyl-dopachrome hydroquinone <=> GSH + L-dopachrome in the cytosol. glutathione transferase (5-S-glutathionyl-dopachrome hydroquinone) (EC 2.5.1.18), encoded by MGST1 or GSTO2 or GSTP1 or MGST2 or GSTZ1 or GSTT2B or GSTM1 or GSTM5 or GSTM3 or MGST3 or GSTO1 or HPGDS or GSTM4 or GSTA4 or GSTA3 or GSTA5 or GSTK1 or GSTM2 or GSTA1 or GSTA2. PMID 10903891. MetaNetX MNXR103693.
- 2-carboxy-2,3-dihydro-5,6-dihydroxyindole + L-dopaquinone <=> L-dopa + L-dopachrome in the cytosol. 2-carboxy-2,3-dihydro-5,6-dihydroxyindole to L-dopa conversion, no gene assigned. PMID 11744399. KEGG R03672; MetaNetX MNXR108328.
- L-dopa + SAM => 3-O-methyldopa + H+ + SAH in the cytosol. catechol O-methyltransferase (L-dopa) (EC 2.1.1.6), encoded by COMT or LRRC51. PMID 12075857. Rhea 72259; MetaNetX MNXR188776.
- H+ + L-dopa => CO2 + dopamine in the cytosol. 3,4-Dihydroxy-L-phenylalanine carboxy-lyase (EC 4.1.1.28), encoded by DDC. Rhea 12273, 12272; KEGG R02080; MetaNetX MNXR94896.
- dopamine + H2O + O2 => 3,4-dihydroxyphenylacetaldehyde + H+ + H2O2 + NH3 in the cytosol. monoamine oxidase (dopamine) (EC 1.4.3.4, 1.4.3.21, 1.4.3.22), encoded by AOC1 or MAOB or AOC3 or AOC2 or MAOA. Rhea 27946; KEGG R04300; MetaNetX MNXR94989.
- 3,4-dihydroxyphenylacetaldehyde + dopamine <=> H2O + norlaudanosoline in the cytosol. 3,4-Dihydroxyphenylacetaldehyde hydro-lyase (adding dopamine) (EC 3.5.99.14), no gene assigned. PMID 8891913, 10556560, 8891913, 8891913, 10556560, 10556560. KEGG R04084; MetaNetX MNXR103580, MNXR108645.
- 3,4-dihydroxyphenylacetaldehyde + H2O + NAD+ => 3,4-dihydroxyphenylacetate + 2 H+ + NADH in the cytosol. 3,4-dihydroxyphenylacetaldehyde:NAD+ oxidoreductase (EC 1.2.1.5), encoded by ALDH3B1 or ALDH3A1 or ALDH3B2. Rhea 69080; KEGG R03300; MetaNetX MNXR94831.
- 3,4-dihydroxyphenylacetate + SAM => H+ + homovanillate + SAH in the cytosol. S-Adenosyl-L-methionine:catechol O-methyltransferase (EC 2.1.1.6), encoded by COMT or LRRC51. KEGG R03304; MetaNetX MNXR190430.
- 3,4-dihydroxyphenylacetaldehyde + H2O + NADP+ => 3,4-dihydroxyphenylacetate + 2 H+ + NADPH in the cytosol. 3,4-Dihydroxyphenylacetaldehyde:NADP+ oxidoreductase (EC 1.2.1.5), encoded by ALDH3B1 or ALDH3A1 or ALDH3B2. KEGG R03302; MetaNetX MNXR94839.
- dopamine + SAM => 3-methoxytyramine + H+ + SAH in the cytosol. S-Adenosyl-L-methionine:catechol O-methyltransferase (EC 2.1.1.6), encoded by COMT or LRRC51. Rhea 72255; KEGG R04301; MetaNetX MNXR190940.
- 3-methoxytyramine + H2O + O2 => 3-methoxy-4-hydroxyphenylacetaldehyde + H+ + H2O2 + NH3 in the cytosol. 3-Methoxytyramine:oxygen oxidoreductase (deaminating) (copper-containing) (EC 1.4.3.4), encoded by MAOB or MAOA. KEGG R04890; MetaNetX MNXR94931.
- 3-methoxy-4-hydroxyphenylacetaldehyde + H2O + NAD+ => 2 H+ + homovanillate + NADH in the cytosol. 3-Methoxy-4-hydroxyphenylacetaldehyde:NAD+ oxidoreductase (EC 1.2.1.5), encoded by ALDH3B1 or ALDH3A1 or ALDH3B2 or ALDH1A3. PMID 17379813, 18621017. KEGG R04888; MetaNetX MNXR94912.
- 3-methoxy-4-hydroxyphenylacetaldehyde + H2O + NADP+ => 2 H+ + homovanillate + NADPH in the cytosol. 3-Methoxy-4-hydroxyphenylacetaldehyde:NADP+ oxidoreductase (EC 1.2.1.5), encoded by ALDH3B1 or ALDH3A1 or ALDH3B2. PMID 1898068. KEGG R04889; MetaNetX MNXR105380.
- dopamine + formaldehyde => 6,7-dihydroxy-1,2,3,4-tetrahydroisoquinoline + H2O in the cytosol. Pictet-Spengler condensation of dopamine with formaldehyde, no gene assigned. PMID 8891913. Rhea 74859; MetaNetX MNXR103617.
- dopamine + H2O2 => dopamine-O-quinone + 2 H2O in the cytosol. peroxidase (dopamine) (EC 1.11.1.7), encoded by EPX or LPO. PMID 9164836. MetaNetX MNXR103787.
- 5-(S-L-cysteinyl)-dopaquinone + L-dopa <=> 5-S-cysteinyldopa + L-dopaquinone in the cytosol. 5-(S-L-cysteinyl)-dopaquinone to 5-S-cysteinyldopa conversion, no gene assigned. PMID 10903891, 10903891, 10903891.
- 1,4-benzothiazine-O-quinonimine + 5-S-cysteinyldopa <=> 3,4-dihydro-1,4-benzothiazine-3-carboxylate + 5-(S-L-cysteinyl)-dopaquinone in the cytosol. 1,4-benzothiazine-O-quinonimine to 3,4-dihydro-1,4-benzothiazine-3... conversion, no gene assigned. PMID 10490271, 10806337.
- 3,4-dihydro-1,4-benzothiazine-3-carboxylate => benzothiazine + CO2 + H+ in the cytosol. 3,4-dihydro-1,4-benzothiazine-3-carboxylate decarboxylation, no gene assigned. PMID 10806337, 10490271. MetaNetX MNXR206536.
- 3,5-dihydroxy-3,4-dihydro-1,4-benzothiazine <=> benzothiazine + H2O in the cytosol. 3,5-dihydroxy-3,4-dihydro-1,4-benzothiazine to benzothiazine conversion, no gene assigned. PMID 10806337, 10490271.
- 1,4-benzothiazine-O-quinonimine + H+ + H2O <=> 5-(S-L-cysteinyl)-dopaquinone in the cytosol. 1,4-benzothiazine-O-quinonimine hydrolysis, no gene assigned. PMID 10490271, 10806337. MetaNetX MNXR206534.
- 2-carboxy-2,3-dihydro-5,6-dihydroxyindole + H+ <=> L-dopaquinone in the cytosol. 2-carboxy-2,3-dihydro-5,6-dihydroxyindole to L-dopaquinone conversion, no gene assigned. PMID 11744399. KEGG R02962; MetaNetX MNXR97753.
- cysteine + L-dopaquinone => 5-S-cysteinyldopa in the cytosol. cysteine and L-dopaquinone to 5-S-cysteinyldopa conversion, no gene assigned. PMID 8931873, 8819121, 8819121, 8931873, 8819121, 8931873. KEGG R08848; MetaNetX MNXR112341.
- L-dopachrome + NADPH <=> dopachrome-O-semiquinone + H+ + NADP+ in the cytosol. crystallin zeta (L-dopachrome) (EC 1.6.5.5), encoded by CRYZ. PMID 12582999, 10903891, 10903891, 12582999, 10903891, 12582999, 10903891, 12582999. MetaNetX MNXR103531.
- L-dopachrome => 5,6-dihydroxyindole-2-carboxylate in the cytosol. L-Dopachrome delta7-delta2-isomerase (EC 5.3.3.12), encoded by DCT. Rhea 13042, 13041; KEGG R03673; MetaNetX MNXR148289.
- 5,6-dihydroxyindole-2-carboxylate + O2 => 5,6-indolequinone-2-carboxylate + H2O2 in the cytosol. tyrosinase (5,6-dihydroxyindole-2-carboxylate) (EC 1.1.3.-, 1.14.18.1), encoded by TYR or TYRP1. PMID 11171088, 11171088. MetaNetX MNXR103829.
- H+ + NADP+ + noradrenochrome-O-semiquinone <=> NADPH + noradrenochrome in the cytosol. crystallin zeta (noradrenochrome-O-semiquinone) (EC 1.6.5.5), encoded by CRYZ. PMID 9164836. MetaNetX MNXR103690.
- noradrenaline + SAM => H+ + normetanephrine + SAH in the cytosol. S-Adenosyl-L-methionine:catechol O-methyltransferase (EC 2.1.1.6), encoded by COMT or LRRC51. Rhea 72247; KEGG R02534; MetaNetX MNXR146371.
- H2O + normetanephrine + O2 => 3-methoxy-4-hydroxyphenylglycolaldehyde + H+ + H2O2 + NH3 in the cytosol. L-Normetanephrine:oxygen oxidoreductase (deaminating) (copper-containing) (EC 1.4.3.4), encoded by MAOB or MAOA. KEGG R04893; MetaNetX MNXR101405.
- H2O + noradrenaline + O2 => 3,4-dihydroxymandelaldehyde + H+ + H2O2 + NH3 in the cytosol. monoamine oxidase (noradrenaline) (EC 1.4.3.4), encoded by MAOB or MAOA. Rhea 69076; KEGG R02532; MetaNetX MNXR94988.
- noradrenaline => 5 H+ + noradrenochrome in the cytosol. noradrenaline to noradrenochrome conversion, no gene assigned. MetaNetX MNXR104047.
- salsolinol + SAM => H+ + SAH + salsoline in the cytosol. catechol O-methyltransferase (salsolinol) (EC 2.1.1.6), encoded by COMT or LRRC51. PMID 8891913, 10556560, 8891913, 10556560, 10556560, 8891913, 8891913, 10556560. MetaNetX MNXR103577.
- salsolinol + SAM => H+ + N-methylsalsolinol + SAH in the cytosol. catechol O-methyltransferase (salsolinol) (EC 2.1.1.6), encoded by COMT or LRRC51. PMID 10556560, 8891913, 10556560, 8891913, 10556560, 8891913, 10556560, 8891913. MetaNetX MNXR103578.
- salsolinol-1-carboxylate + SAM => H+ + SAH + salsoline-1-carboxylate in the cytosol. catechol O-methyltransferase (salsolinol-1-carboxylate) (EC 2.1.1.6), encoded by COMT or LRRC51. PMID 8891913, 10556560, 10556560, 8891913, 10556560, 10556560, 8891913, 8891913. MetaNetX MNXR103575.
- salsolinol-1-carboxylate => 1,2-dehydrosalsolinol + CO2 + 2 H+ in the cytosol. dopa decarboxylase (salsolinol-1-carboxylate) (EC 4.1.1.28), encoded by DDC. PMID 10556560, 8891913, 10556560, 8891913, 10556560, 8891913, 10556560, 8891913. MetaNetX MNXR103576.
- 4-hydroxy-3-nitrophenylacetate + 2 H+ <=> 4-hydroxyphenylacetate + nitrite in the cytosol. 4-hydroxy-3-nitrophenylacetate to 4-hydroxyphenylacetate conversion, no gene assigned. PMID 9586954. MetaNetX MNXR103598.
- 3,5,3-triiodo-L-thyronine-beta-D-glucuronoside + H+ + UDP <=> triiodothyronine + UDP-glucuronate in the cytosol. glucuronosyltransferase (3,5,3-triiodo-L-thyronine-beta-D-glucuronoside) (EC 2.4.1.17), encoded by UGT2B10 or UGT2A3 or UGT2B28 or UGT3A1 or UGT2B4 or UGT1A6 or UGT3A2 or UGT2B7 or UGT2A1 or UGT2B15 or UGT2B17 or UGT2B11 or UGT1A5 or UGT1A9 or UGT1A1 or UGT1A8 or UGT1A10 or UGT1A3 or UGT1A7 or UGT1A4. PMID 7263841, 8405382. MetaNetX MNXR103484.
- 3,3-diiodo-L-thyronine + iodide + NADP+ <=> NADPH + triiodothyronine in the cytosol. thyroxine 5'-deiodinase (3,3-diiodo-L-thyronine) (EC 1.21.99.4, 1.21.99.3), encoded by DIO3 or DIO2 or DIO1. MetaNetX MNXR158833.
- 3,5-diiodo-L-thyronine + iodide + NADP+ <=> NADPH + triiodothyronine in the cytosol. thyroxine 5'-deiodinase (3,5-diiodo-L-thyronine) (EC 1.21.99.4), encoded by DIO2 or DIO1. MetaNetX MNXR205617.
- iodide + NADP+ + triiodothyronine <=> NADPH + thyroxine in the cytosol. 3,3',5-triiodo-L-thyronine,iodide:acceptor oxidoreductase (iodinating) (EC 1.21.99.4), encoded by DIO2 or DIO1. Rhea 19745; KEGG R03734; MetaNetX MNXR158839.
- 3,5,3,5-tetraiodo-L-thyronine-beta-D-glucuronoside + H+ + UDP <=> thyroxine + UDP-glucuronate in the cytosol. glucuronosyltransferase (3,5,3,5-tetraiodo-L-thyronine-beta-D-glucuronoside) (EC 2.4.1.17), encoded by UGT2B10 or UGT2A3 or UGT2B28 or UGT3A1 or UGT2B4 or UGT1A6 or UGT3A2 or UGT2B7 or UGT2A1 or UGT2B15 or UGT2B17 or UGT2B11 or UGT1A5 or UGT1A9 or UGT1A1 or UGT1A8 or UGT1A10 or UGT1A3 or UGT1A7 or UGT1A4. PMID 7263841, 8405382. MetaNetX MNXR103482.
- 3,3-diiodo-L-thyronine + UDP-glucuronate => 3,3-diiodo-L-thyronine-beta-D-glucuronoside + H+ + UDP in the cytosol. glucuronosyltransferase (3,3-diiodo-L-thyronine) (EC 2.4.1.17), encoded by UGT2B10 or UGT2A3 or UGT2B28 or UGT3A1 or UGT2B4 or UGT1A6 or UGT3A2 or UGT2B7 or UGT2A1 or UGT2B15 or UGT2B17 or UGT2B11 or UGT1A5 or UGT1A9 or UGT1A1 or UGT1A8 or UGT1A10 or UGT1A3 or UGT1A7 or UGT1A4. PMID 7263841. MetaNetX MNXR103485.
- 3,3,5-triiodo-L-thyronine-beta-D-glucuronoside + H+ + UDP <=> reverse triiodthyronine + UDP-glucuronate in the cytosol. glucuronosyltransferase (3,3,5-triiodo-L-thyronine-beta-D-glucuronoside) (EC 2.4.1.17), encoded by UGT2B10 or UGT2A3 or UGT2B28 or UGT3A1 or UGT2B4 or UGT1A6 or UGT3A2 or UGT2B7 or UGT2A1 or UGT2B15 or UGT2B17 or UGT2B11 or UGT1A5 or UGT1A9 or UGT1A1 or UGT1A8 or UGT1A10 or UGT1A3 or UGT1A7 or UGT1A4. PMID 1339448, 7263841, 8405382.
- 3,3-diiodo-L-thyronine + iodide + NADP+ <=> NADPH + reverse triiodthyronine in the cytosol. thyroxine 5'-deiodinase (3,3-diiodo-L-thyronine) (EC 1.21.99.4), encoded by DIO2 or DIO1.
- PAPS + reverse triiodthyronine => 3,5,3-triiodothyronine-4-sulfate + H+ + PAP in the cytosol. sulfotransferase (PAPS) (EC 2.8.2.-), encoded by SULT1B1 or SULT1C2. PMID 10199779, 9463486, 8767510, 11397879, 12039030.
- 3,5,3-triiodothyronine-4-sulfate + H2O => H+ + reverse triiodthyronine + sulfate in the cytosol. steroid sulfatase (3,5,3-triiodothyronine-4-sulfate) (EC 3.1.6.2), encoded by STS. PMID 3988241, 8767510, 2765556, 7263841, 11861502.
- 3,5-diiodo-L-thyronine-beta-D-glucuronoside + H+ + UDP <=> 3,5-diiodo-L-thyronine + UDP-glucuronate in the cytosol. glucuronosyltransferase (3,5-diiodo-L-thyronine-beta-D-glucuronoside) (EC 2.4.1.17), encoded by UGT2B10 or UGT2A3 or UGT2B28 or UGT3A1 or UGT2B4 or UGT1A6 or UGT3A2 or UGT2B7 or UGT2A1 or UGT2B15 or UGT2B17 or UGT2B11 or UGT1A5 or UGT1A9 or UGT1A1 or UGT1A8 or UGT1A10 or UGT1A3 or UGT1A7 or UGT1A4. PMID 3988241, 7263841, 8333863. MetaNetX MNXR103481.
- 3,5-diiodo-L-thyronine + PAPS => 3,5-diiodo-L-thyronine-4-O-sulfate + H+ + PAP in the cytosol. sulfotransferase (3,5-diiodo-L-thyronine) (EC 2.8.2.-), encoded by SULT1B1 or SULT1C2. PMID 10199779, 9463486, 8767510, 11397879, 12039030. MetaNetX MNXR158837.
- 3,5-diiodo-L-thyronine-4-O-sulfate + H2O => 3,5-diiodo-L-thyronine + H+ + sulfate in the cytosol. steroid sulfatase (3,5-diiodo-L-thyronine-4-O-sulfate) (EC 3.1.6.2), encoded by STS. PMID 3988241, 8767510, 2765556, 7263841, 11861502. MetaNetX MNXR162450.
- 3,5-diiodo-L-thyronine + NADPH <=> 3-monoiodo-L-thyronine + iodide + NADP+ in the cytosol. thyroxine 5'-deiodinase (3,5-diiodo-L-thyronine) (EC 1.21.99.4), encoded by DIO2 or DIO1. MetaNetX MNXR205618.
- 3-monoiodo-L-thyronine + PAPS => 3-monoiodo-L-thyronine-4-O-sulfate + H+ + PAP in the cytosol. sulfotransferase (3-monoiodo-L-thyronine) (EC 2.8.2.-), encoded by SULT1B1 or SULT1C2. PMID 10199779, 9463486, 8767510, 11397879, 12039030. MetaNetX MNXR158838.
- 3-monoiodo-L-thyronine-4-O-sulfate + H2O => 3-monoiodo-L-thyronine + H+ + sulfate in the cytosol. steroid sulfatase (3-monoiodo-L-thyronine-4-O-sulfate) (EC 3.1.6.2), encoded by STS. PMID 3988241, 8767510, 2765556, 7263841, 11861502. MetaNetX MNXR103480.
- 2 H+ + N,N-dimethylindoliumolate <=> N,N-dimethyldopaminequinone in the cytosol. N,N-dimethylindoliumolate to N,N-dimethyldopaminequinone conversion, no gene assigned. PMID 10620346. MetaNetX MNXR103857.
- 3,3-diiodo-L-thyronine + UDP-glucuronate => 3,3-diiodo-L-thyronine-beta-D-glucuronoside + H+ + UDP in the endoplasmic reticulum. glucuronosyltransferase (3,3-diiodo-L-thyronine) (EC 2.4.1.17), encoded by UGT2B10 or UGT2A3 or UGT2B28 or UGT3A1 or UGT2B4 or UGT1A6 or UGT3A2 or UGT2B7 or UGT2A1 or UGT2B15 or UGT2B17 or UGT2B11 or UGT1A5 or UGT1A9 or UGT1A1 or UGT1A8 or UGT1A10 or UGT1A3 or UGT1A7 or UGT1A4. PMID 7263841. MetaNetX MNXR103485.
- 3,5-diiodo-L-thyronine + UDP-glucuronate => 3,5-diiodo-L-thyronine-beta-D-glucuronoside + H+ + UDP in the endoplasmic reticulum. glucuronosyltransferase (3,5-diiodo-L-thyronine) (EC 2.4.1.17), encoded by UGT2B10 or UGT2A3 or UGT2B28 or UGT3A1 or UGT2B4 or UGT1A6 or UGT3A2 or UGT2B7 or UGT2A1 or UGT2B15 or UGT2B17 or UGT2B11 or UGT1A5 or UGT1A9 or UGT1A1 or UGT1A8 or UGT1A10 or UGT1A3 or UGT1A7 or UGT1A4. PMID 3988241, 7263841, 8333863. MetaNetX MNXR103481.
- 3,5-diiodo-L-thyronine + NADPH <=> 3-monoiodo-L-thyronine + iodide + NADP+ in the endoplasmic reticulum. thyroxine 5'-deiodinase (3,5-diiodo-L-thyronine) (EC 1.21.99.4), encoded by DIO2 or DIO1. MetaNetX MNXR205618.
- 3,3-diiodo-L-thyronine + iodide + NADP+ <=> NADPH + triiodothyronine in the endoplasmic reticulum. thyroxine 5'-deiodinase (3,3-diiodo-L-thyronine) (EC 1.21.99.4, 1.21.99.3), encoded by DIO3 or DIO2 or DIO1. MetaNetX MNXR158833.
- triiodothyronine + UDP-glucuronate => 3,5,3-triiodo-L-thyronine-beta-D-glucuronoside + H+ + UDP in the endoplasmic reticulum. glucuronosyltransferase (triiodothyronine) (EC 2.4.1.17), encoded by UGT2B10 or UGT2A3 or UGT2B28 or UGT3A1 or UGT2B4 or UGT1A6 or UGT3A2 or UGT2B7 or UGT2A1 or UGT2B15 or UGT2B17 or UGT2B11 or UGT1A5 or UGT1A9 or UGT1A1 or UGT1A8 or UGT1A10 or UGT1A3 or UGT1A7 or UGT1A4. PMID 7263841, 8405382. MetaNetX MNXR103484.
- 3,5-diiodo-L-thyronine + iodide + NADP+ <=> NADPH + triiodothyronine in the endoplasmic reticulum. thyroxine 5'-deiodinase (3,5-diiodo-L-thyronine) (EC 1.21.99.4), encoded by DIO2 or DIO1. MetaNetX MNXR205617.
- iodide + NADP+ + triiodothyronine <=> NADPH + thyroxine in the endoplasmic reticulum. 3,3',5-triiodo-L-thyronine,iodide:acceptor oxidoreductase (iodinating) (EC 1.21.99.4), encoded by DIO2 or DIO1. Rhea 19745; KEGG R03734; MetaNetX MNXR158839.
- thyroxine + UDP-glucuronate => 3,5,3,5-tetraiodo-L-thyronine-beta-D-glucuronoside + H+ + UDP in the endoplasmic reticulum. glucuronosyltransferase (thyroxine) (EC 2.4.1.17), encoded by UGT2B10 or UGT2A3 or UGT2B28 or UGT3A1 or UGT2B4 or UGT1A6 or UGT3A2 or UGT2B7 or UGT2A1 or UGT2B15 or UGT2B17 or UGT2B11 or UGT1A5 or UGT1A9 or UGT1A1 or UGT1A8 or UGT1A10 or UGT1A3 or UGT1A7 or UGT1A4. PMID 7263841, 8405382. MetaNetX MNXR103482.
- 3,3-diiodo-L-thyronine + iodide + NADP+ <=> NADPH + reverse triiodthyronine in the endoplasmic reticulum. thyroxine 5'-deiodinase (3,3-diiodo-L-thyronine) (EC 1.21.99.4), encoded by DIO2 or DIO1.
- reverse triiodthyronine + UDP-glucuronate => 3,3,5-triiodo-L-thyronine-beta-D-glucuronoside + H+ + UDP in the endoplasmic reticulum. glucuronosyltransferase (reverse triiodthyronine) (EC 2.4.1.17), encoded by UGT2B10 or UGT2A3 or UGT2B28 or UGT3A1 or UGT2B4 or UGT1A6 or UGT3A2 or UGT2B7 or UGT2A1 or UGT2B15 or UGT2B17 or UGT2B11 or UGT1A5 or UGT1A9 or UGT1A1 or UGT1A8 or UGT1A10 or UGT1A3 or UGT1A7 or UGT1A4. PMID 1339448, 7263841, 8405382. MetaNetX MNXR103483.
- O2 + phenylalanine => 2-phenylacetamide + CO2 + H2O in the cytosol. L-phenylalanine:oxygen 2-oxidoreductase (decarboxylating) (EC 1.11.1.7), encoded by EPX. Rhea 10712; KEGG R00690; MetaNetX MNXR147040.
- 2-phenylacetamide + H2O => H+ + NH3 + phenylacetate in the cytosol. 2-phenylacetamide amidohydrolase (EC 3.5.1.4), encoded by FAAH2. Rhea 64820; KEGG R02540; MetaNetX MNXR152978.
- ATP + CoA + phenylacetate => AMP + phenylacetyl-CoA + PPi in the cytosol. Phenylacetate:CoA ligase, no gene assigned. Rhea 20956; KEGG R02539; MetaNetX MNXR189770.
- glutamine + phenylacetyl-CoA => CoA + phenylacetylglutamine in the cytosol. Phenylacetyl-CoA:L-glutamine alpha-N-phenylacetyltransferase, no gene assigned. Rhea 21844; KEGG R02576; MetaNetX MNXR188657.
- glycine + phenylacetyl-CoA => CoA + H+ + phenylacetylglycine in the cytosol. phenylacetyl-CoA:glycine N-phenylacetyltransferase (EC 2.3.1.13), encoded by GLYAT. Rhea 27851, 27850; KEGG R05841; MetaNetX MNXR188659.
- O2 + phenylalanine + tetrahydrobiopterin => 4alpha-hydroxytetrahydrobiopterin + tyrosine in the cytosol. L-phenylalanine,tetrahydrobiopterin:oxygen oxidoreductase(4-hydroxylating) (EC 1.14.16.1), encoded by PAH. Rhea 20273; KEGG R07211; MetaNetX MNXR190072.
- O2 + tetrahydrobiopterin + tyrosine => dihydrobiopterin + H2O + L-dopa in the cytosol. L-Tyrosine,tetrahydrobiopterin:oxygen oxidoreductase (3-hydroxylating) (EC 1.14.16.2), encoded by TH. KEGG R01815; MetaNetX MNXR189556.
- 2 H+ + O2 + tyrosine => H2O + L-dopa in the cytosol. L-Tyrosine:oxygen oxidoreductase (EC 1.14.18.1), encoded by TYR. Rhea 34283; KEGG R00731; MetaNetX MNXR106657.
- AKG + tyrosine => 4-hydroxyphenylpyruvate + glutamate in the cytosol. L-tyrosine:2-oxoglutarate aminotransferase (EC 2.6.1.1, 2.6.1.5, 2.6.1.57), encoded by GOT1 or GOT2 or TAT. PMID 15865, 3207426, 4396841, 7719646, 7999802. Rhea 15093; KEGG R00734; MetaNetX MNXR105000.
- 4-hydroxyphenylpyruvate => 2-hydroxy-3-(4-hydroxyphenyl)propenoate in the cytosol. 3-(4-Hydroxyphenyl)pyruvate keto-enol-isomerase (EC 5.3.2.1), encoded by MIF. KEGG R03342; MetaNetX MNXR137942.
- 4-hydroxyphenylpyruvate + O2 => CO2 + homogentisate in the cytosol. 4-Hydroxyphenylpyruvate:oxygen oxidoreductase (hydroxylating,decarboxylating) (EC 1.13.11.27), encoded by HPD. PMID 2014797, 3037254, 4627454. Rhea 16190, 16189; KEGG R02521; MetaNetX MNXR94843.
- homogentisate + O2 => 4-maleylacetoacetate + H+ in the cytosol. Homogentisate:oxygen 1,2-oxidoreductase (decyclizing) (EC 1.13.11.5), encoded by HGD. PMID 7705358, 9244427. Rhea 15450, 15449; KEGG R02519; MetaNetX MNXR100628.
- 4-maleylacetoacetate => fumarylacetoacetate in the cytosol. 4-Maleylacetoacetate cis-trans-isomerase (EC 5.2.1.2), encoded by GSTZ1. Rhea 14817; KEGG R03181; MetaNetX MNXR101325.
- fumarylacetoacetate + H2O => acetoacetate + fumarate + H+ in the cytosol. 4-fumarylacetoacetate fumarylhydrolase (EC 3.7.1.2), encoded by FAH. PMID 8364576. Rhea 10245, 10244; KEGG R01364; MetaNetX MNXR99706.
- 4-hydroxyphenylpyruvate + H+ + NADH => 4-hydroxyphenyllactate + NAD+ in the cytosol. aromatic 2-oxoacid reductase (4-hydroxyphenylpyruvate) (EC 1.1.1.110, 1.1.1.237), no gene assigned. MetaNetX MNXR94842.
- 4-hydroxyphenyllactate => 4-coumarate + H2O in the cytosol. 3-(4-hydroxyphenyl)lactate hydro-lyase (4-coumarate-forming), no gene assigned. KEGG R08766; MetaNetX MNXR104661.
- 4-coumarate + ATP + CoA => 4-coumaroyl-CoA + AMP + PPi in the cytosol. 4-Coumarate:CoA ligase (AMP-forming) (EC 6.2.1.12), no gene assigned. Rhea 19641; KEGG R01616; MetaNetX MNXR198592.
- 4-coumaroyl-CoA + CoA + H2O + NAD+ => 4-hydroxybenzoyl-CoA + acetyl-CoA + H+ + NADH in the cytosol. 4-coumaroyl-CoA oxidation, no gene assigned. KEGG R08767; MetaNetX MNXR205615.
- 4-hydroxybenzoyl-CoA + H2O => 4-hydroxybenzoate + CoA + H+ in the cytosol. 4-Hydroxybenzoyl-CoA hydrolase (EC 3.1.2.23), no gene assigned. Rhea 11949, 11948; KEGG R01301; MetaNetX MNXR190096.
- H2O + O2 + tyrosine => 4-hydroxyphenylpyruvate + H+ + H2O2 + NH3 in the cytosol. L-Tyrosine:oxygen oxidoreductase (deaminating) (EC 1.4.3.2), encoded by IL4I1. PMID 15865, 3207426, 4396841, 7719646, 7999802. Rhea 61248; KEGG R00729; MetaNetX MNXR104995.
- H+ + tyrosine => CO2 + tyramine in the cytosol. L-tyrosine carboxy-lyase (tyramine-forming) (EC 4.1.1.28), encoded by DDC. Rhea 14345; KEGG R00736; MetaNetX MNXR104990.
- SAM + tyramine => H+ + N-methyltyramine + SAH in the cytosol. S-Adenosyl-L-methionine:tyramine N-methyltransferase (EC 2.1.1.49, 2.1.1.6), encoded by COMT or LRRC51 or INMT. PMID 9813302, 10552930. Rhea 14865; KEGG R02384; MetaNetX MNXR188778.
- N-methyltyramine + SAM => H+ + hordenine + SAH in the cytosol. N-methyltyramine to hordenine conversion (EC 2.1.1.-), no gene assigned. Rhea 80991; KEGG R03943; MetaNetX MNXR189163.
- hordenine + O2 => H2O + N,N-dimethyldopaminequinone in the cytosol. tyrosinase (hordenine) (EC 1.14.18.1), encoded by TYR. PMID 10620346. MetaNetX MNXR103839.
- H2O + O2 + tyramine => 4-hydroxyphenylacetaldehyde + H+ + H2O2 + NH3 in the cytosol. tyramine:oxygen oxidoreductase(deaminating)(flavin-containing) (EC 1.4.3.4, 1.4.3.21), encoded by AOC1 or MAOB or AOC3 or AOC2 or MAOA. Rhea 30591; KEGG R02382; MetaNetX MNXR104996.
- 4-hydroxyphenylacetaldehyde + H2O + NAD+ => 4-hydroxyphenylacetate + 2 H+ + NADH in the cytosol. 4-hydroxyphenylacetaldehyde:NAD+ oxidoreductase (EC 1.2.1.5), encoded by ALDH3B1 or ALDH3A1 or ALDH3B2 or ALDH1A3. Rhea 17273; KEGG R02695; MetaNetX MNXR154007.
- 4-hydroxyphenylacetaldehyde + H2O + NADP+ => 4-hydroxyphenylacetate + 2 H+ + NADPH in the cytosol. 4-Hydroxyphenylacetaldehyde:NADP+ oxidoreductase (EC 1.2.1.5), encoded by ALDH3B1 or ALDH3A1 or ALDH3B2. KEGG R02697; MetaNetX MNXR95016.
- O2 + tyrosine => H2O + L-dopaquinone in the cytosol. L-Tyrosine,L-dopa:oxygen oxidoreductase (EC 1.14.18.1), encoded by TYR. Rhea 18117; KEGG R02078; MetaNetX MNXR116062.
- 3,3-diiodo-L-thyronine + PAPS => 3,3-diiodo-L-thyronine-4-O-sulfate + H+ + PAP in the cytosol. 3,3-diiodo-L-thyronine sulfation (EC 2.8.2.-), encoded by NDST1 or UST or CHST10 or SULT4A1 or CHST7 or HS2ST1 or CHST9 or GAL3ST2 or NDST3 or SULT1B1 or HS6ST3 or GAL3ST4 or SULT1C4 or SULT1C2. PMID 10199779, 9463486, 8767510, 11397879, 12039030. Rhea 67892; MetaNetX MNXR103478.
- 3,3-diiodo-L-thyronine-4-O-sulfate + H2O => 3,3-diiodo-L-thyronine + H+ + sulfate in the cytosol. steroid sulfatase (3,3-diiodo-L-thyronine-4-O-sulfate) (EC 3.1.6.2), encoded by STS. PMID 8767510, 2765556, 7263841, 11861502, 3988241. MetaNetX MNXR103477.

Subsystem: Phenylalanine, tyrosine and tryptophan biosynthesis